Cardiolipin Biosynthesis CL(18:1(9Z)/22:5(4Z,7Z,10Z,13Z,16Z)/20:4(5Z,8Z,11Z,14Z)/22:5(7Z,10Z,13Z,16Z,19Z)) (SMP0029174, PW030051)

Organism: Homo sapiens
Category: Metabolic

Reactions
1. NADH + Dihydroxyacetone phosphate + Hydrogen Ion => NAD + Glycerol 3-phosphate; enzyme: Glycerol-3-phosphate dehydrogenase [NAD(+)], cytoplasmic (GPD1)
2. Oleoyl-CoA + Glycerol 3-phosphate => Coenzyme A + LPA(18:1(9Z)/0:0); enzyme: Glycerol-3-phosphate acyltransferase 1, mitochondrial (GPAM)
3. Osbondoyl-CoA + LPA(18:1(9Z)/0:0) => Coenzyme A + PA(18:1(9Z)/22:5(4Z,7Z,10Z,13Z,16Z)); enzyme: 1-acyl-sn-glycerol-3-phosphate acyltransferase epsilon (AGPAT5)
4. Cytidine triphosphate + PA(18:1(9Z)/22:5(4Z,7Z,10Z,13Z,16Z)) => CDP-DG(18:1(9Z)/22:5(4Z,7Z,10Z,13Z,16Z)) + Pyrophosphate; enzyme: Phosphatidate cytidylyltransferase 2 (CDS2); EC 2.7.7.41
5. CDP-DG(18:1(9Z)/22:5(4Z,7Z,10Z,13Z,16Z)) + Glycerol 3-phosphate => Cytidine monophosphate + PGP(18:1(9Z)/22:5(4Z,7Z,10Z,13Z,16Z)); enzyme: CDP-diacylglycerol--glycerol-3-phosphate 3-phosphatidyltransferase, mitochondrial (PGS1); EC 2.7.8.5
6. Water + PGP(18:1(9Z)/22:5(4Z,7Z,10Z,13Z,16Z)) => PG(18:1(9Z)/22:5(4Z,7Z,10Z,13Z,16Z)) + Phosphate; enzyme: Phosphatidylglycerophosphatase and protein-tyrosine phosphatase 1 (PTPMT1)
7. CDP-DG(20:4(5Z,8Z,11Z,14Z)/22:5(7Z,10Z,13Z,16Z,19Z)) + PG(18:1(9Z)/22:5(4Z,7Z,10Z,13Z,16Z)) => Cytidine monophosphate + CL(18:1(9Z)/22:5(4Z,7Z,10Z,13Z,16Z)/20:4(5Z,8Z,11Z,14Z)/22:5(7Z,10Z,13Z,16Z,19Z)); enzyme: Cardiolipin synthase (CRLS1)

Linked pathways
Glycolysis via Dihydroxyacetone phosphate

Proteins
Phosphatidate cytidylyltransferase 2 (CDS2, O95674); Cardiolipin synthase (CRLS1, Q9UJA2); CDP-diacylglycerol--glycerol-3-phosphate 3-phosphatidyltransferase, mitochondrial (PGS1, Q32NB8); Glycerol-3-phosphate acyltransferase 1, mitochondrial (GPAM, Q9HCL2); Glycerol-3-phosphate dehydrogenase [NAD(+)], cytoplasmic (GPD1, P21695); Phosphatidylglycerophosphatase and protein-tyrosine phosphatase 1 (PTPMT1, Q8WUK0); 1-acyl-sn-glycerol-3-phosphate acyltransferase epsilon (AGPAT5, Q9NUQ2)

Metabolites
CDP-DG(18:1(9Z)/22:5(4Z,7Z,10Z,13Z,16Z)); CDP-DG(20:4(5Z,8Z,11Z,14Z)/22:5(7Z,10Z,13Z,16Z,19Z)); CL(18:1(9Z)/22:5(4Z,7Z,10Z,13Z,16Z)/20:4(5Z,8Z,11Z,14Z)/22:5(7Z,10Z,13Z,16Z,19Z)); Coenzyme A; Cytidine monophosphate; Cytidine triphosphate; Dihydroxyacetone phosphate; Glycerol 3-phosphate; Hydrogen Ion; LPA(18:1(9Z)/0:0); NAD; NADH; Oleoyl-CoA; Osbondoyl-CoA; PA(18:1(9Z)/22:5(4Z,7Z,10Z,13Z,16Z)); PG(18:1(9Z)/22:5(4Z,7Z,10Z,13Z,16Z)); PGP(18:1(9Z)/22:5(4Z,7Z,10Z,13Z,16Z)); Phosphate; Pyrophosphate; Water

Description
Cardiolipin (CL) is an important component of the inner mitochondrial membrane where it constitutes about 20% of the total lipid composition. It is essential for the optimal function of numerous enzymes that are involved in mitochondrial energy metabolism. (Wikipedia) Cardiolipin biosynthesis occurs mainly in the mitochondria, but there also exists an alternative synthesis route for CDP-diacylglycerol that takes place in the endoplasmic reticulum. This second route may supplement this pathway. All membrane-localized enzymes are coloured dark green in the image. First, dihydroxyacetone phosphate (or glycerone phosphate) from glycolysis is used by the cytosolic enzyme glycerol-3-phosphate dehydrogenase [NAD(+)] to synthesize sn-glycerol 3-phosphate. Second, the mitochondrial outer membrane enzyme glycerol-3-phosphate acyltransferase esterifies an acyl-group to the sn-1 position of sn-glycerol 3-phosphate to form 1-acyl-sn-glycerol 3-phosphate (lysophosphatidic acid or LPA). Third, the enzyme 1-acyl-sn-glycerol-3-phosphate acyltransferase converts LPA into phosphatidic acid (PA or 1,2-diacyl-sn-glycerol 3-phosphate) by esterifying an acyl-group to the sn-2 position of the glycerol backbone. PA is then transferred to the inner mitochondrial membrane to continue cardiolipin synthesis. Fourth, magnesium-dependent phosphatidate cytidylyltransferase catalyzes the conversion of PA into CDP-diacylglycerol. Fifth, CDP-diacylglycerol--glycerol-3-phosphate 3-phosphatidyltransferase synthesizes phosphatidylglycerophosphate (PGP). Sixth, phosphatidylglycerophosphatase and protein-tyrosine phosphatase dephosphorylates PGP to form phosphatidylglycerol (PG). Last, cardiolipin synthase catalyzes the synthesis of cardiolipin by transferring a phosphatidyl group from a second CDP-diacylglycerol to PG. It requires a divalent metal cation cofactor.

References
PMID 16678169, PMID 21173190, PMID 22409430, PMID 18238778, PMID 16460752, PMID 24549054, PMID 7772607, PMID 14702039, PMID 17974005